UTP and CTP dephosphorylation I in Phytophthora infestans
Subsystem of phaeogem Phytophthora infestans, a genome-scale metabolic model of Phytophthora infestans. It holds 5 reactions and 20 genes.

- ATP + UTP + L-glutamine + H2O → 2 H+ + ADP + phosphate + CTP + L-glutamate in the cytosol. UTP:ammonia ligase(ADP-forming), encoded by (PITG_04710T0) or (PITG_01144T0) or (PITG_02621T0).
- UDP + H2O → phosphate + UMP + H+ in the cytosol. UDP diphosphohydrolase, encoded by (PITG_13412T0) or (PITG_07866T0) or (PITG_12163T0 and PITG_18377T0) or (PITG_20792T0) or (PITG_15571T0) or (PITG_12163T0).
- UMP + H2O → uridine + phosphate in the cytosol. 5'-nucleotidase, encoded by (PITG_07911T0 and PITG_07904T0) or (PITG_17378T0) or (PITG_03596T0 and PITG_03627T0) or (PITG_20326T0) or (PITG_13491T0 and PITG_06352T0) or (PITG_13757T0) or (PITG_13347T0) or (PITG_05907T0).
- CDP + H2O → phosphate + CMP + H+ in the cytosol. CDP diphosphohydrolase, encoded by (PITG_13412T0) or (PITG_07866T0) or (PITG_12163T0 and PITG_18377T0) or (PITG_20792T0) or (PITG_15571T0) or (PITG_12163T0).
- CMP + H2O → cytidine + phosphate in the cytosol. 5'-nucleotidase, encoded by (PITG_07911T0 and PITG_07904T0) or (PITG_03596T0 and PITG_03627T0) or (PITG_17378T0) or (PITG_20326T0) or (PITG_13491T0 and PITG_06352T0) or (PITG_13757T0) or (PITG_13347T0) or (PITG_05907T0).

Genes: PITG_04710T0, PITG_01144T0, PITG_02621T0, PITG_13412T0, PITG_07866T0, PITG_12163T0, PITG_18377T0, PITG_20792T0, PITG_15571T0, PITG_07911T0, PITG_07904T0, PITG_17378T0, PITG_03596T0, PITG_03627T0, PITG_20326T0, PITG_13491T0, PITG_06352T0, PITG_13757T0, PITG_13347T0, PITG_05907T0